One subsystem of AGORA2 Escherichia coli MS 69 1, a genome-scale metabolic model of Escherichia coli MS 69 1, version 2.01: 8 reactions and 21 genes.

1. Aminobutyraldehyde Dehydrogenase, EC 1.2.1.-, 1.2.1.19, 1.2.1.3
   4-Aminobutanal + H2O + NAD+ → 4-Aminobutanoate + 2 H+ + NADH  (cytosol)
   Genes: (WP_000115969.1 or WP_001075661.1 or WP_001328443.1 or WP_000153502.1 or WP_000138629.1) or HMPREF9534_RS22100 or (WP_001289165.1 or HMPREF9534_RS20985 or WP_000799956.1) or HMPREF9534_RS22330

2. 4-Aminobutyraldehyde:nad[c]+ oxidoreductase, EC 1.2.1.3
   4-Aminobutanal + H2O + NADP+ ⇌ 4-Aminobutanoate + 2 H+ + NADPH  (cytosol)
   Genes: WP_000138629.1 or WP_000153502.1 or WP_001328443.1 or WP_001075661.1 or WP_000115969.1

3. Aspartate 1-Decarboxylase, EC 4.1.1.11, 4.1.1.15
   L-aspartate + H+ → beta-alanine + CO2  (cytosol)
   Genes: 749531.3.4481.peg

4. beta-Alanyl-N(pai)-methyl-L-histidine hydrolase
   Anserine + H2O ⇌ 3-Methylhistidine + beta-alanine  (cytosol)
   Genes: WP_000444567.1

5. N-(D-1-carboxyethyl)-beta-alanine:NAD+ oxidoreductase(beta-alanine-forming)
   beta-Alanopine + H2O + NAD+ ⇌ beta-alanine + H+ + NADH + Pyruvate  (cytosol)
   Genes: WP_024198969.1 or HMPREF9534_RS0124425

6. N-Acetyl-beta-alanine amidohydrolase
   H2O + N-Acetyl-beta-alanine ⇌ Acetate + beta-alanine  (cytosol)
   Genes: HMPREF9534_RS05530 or WP_000271149.1 or WP_001328375.1

7. beta-Alanyl-CoA cmmonia-lyase
   beta-Alanyl-CoA ⇌ H+ + Ammonium + acryloyl-CoA(4-)  (cytosol)
   Genes: HMPREF9534_RS08610 or WP_001230090.1 or HMPREF9534_RS21855 or WP_000105004.1

8. Beta-Aminopropion Aldehyde:NAD+ Oxidoreductase
   beta-Aminopropion aldehyde + H2O + NAD+ → beta-alanine + 2 H+ + NADH  (cytosol)
   Genes: (WP_001075661.1 or WP_000115969.1 or WP_000153502.1 or WP_000138629.1 or WP_001328443.1) or HMPREF9534_RS22330

Subsystem: Beta-alanine metabolism